# Base excision repair - Streptomyces sp. CNQ-509
KEGG pathway strc03410
Organism: Streptomyces sp. CNQ-509 (Prokaryotes > Bacteria > Actinomycetota > Streptomyces)
Genes are placed on KEGG's reference pathway by orthology. The organism may not use every step.
Class: Genetic Information Processing > Replication and repair

## Genes
AA958_14425: endonuclease [K10773; EC 3.2.2.-, 4.2.99.18]
AA958_01235: uracil-DNA glycosylase [K03648; EC 3.2.2.27]
AA958_02115: uracil-DNA glycosylase [K03648; EC 3.2.2.27]
AA958_18315: adenine glycosylase [K03575; EC 3.2.2.31]
AA958_05025: 3-methyladenine DNA glycosylase [K03652; EC 3.2.2.21]
AA958_02685: DNA lyase [K10563; EC 3.2.2.23, 4.2.99.18]
AA958_25850: formamidopyrimidine-DNA glycosylase [K10563; EC 3.2.2.23, 4.2.99.18]
AA958_09705: DNA glycosylase [K05522; EC 3.2.2.-, 4.2.99.18]
AA958_26495: DNA glycosylase [K05522; EC 3.2.2.-, 4.2.99.18]
AA958_28590: DNA-3-methyladenine glycosylase [K13529; EC 3.2.2.21]
AA958_23270: 3-methyladenine DNA glycosylase [K01246; EC 3.2.2.20]
AA958_07105: uracil-DNA glycosylase [K21929; EC 3.2.2.27]
AA958_28520: exodeoxyribonuclease III [K01142; EC 3.1.11.2]
AA958_06660: endonuclease IV [K01151; EC 3.1.21.2]
AA958_06015: DNA polymerase I [K02335; EC 2.7.7.7]
AA958_25470: NAD-dependent DNA ligase LigA [K01972; EC 6.5.1.2]
